AGORA2 Coprococcus nov ERR1203948: Butanoate metabolism
Organism: Coprococcus nov ERR1203948
4 reactions and 4 genes.

- crotonoyl-CoA(4-) + proton + Nicotinamide adenine dinucleotide - reduced ⇌ Butanoyl-CoA + Nicotinamide adenine dinucleotide in the cytosol. acyl-CoA dehydrogenase (butanoyl-CoA) (EC 1.3.8.1), encoded by ERR1203948.contigs.RAST.CDS.2562.
- Butanoyl-CoA + hydrogenphosphate ⇌ Butanoyl phosphate + Coenzyme A in the cytosol. Phosphate butyryltransferase (EC 2.3.1.19), encoded by ERR1203948.contigs.RAST.CDS.2566.
- ATP + Butyrate ⇌ ADP + Butanoyl phosphate in the cytosol. Butyrate kinase, reversible (EC 2.7.2.7), encoded by ERR1203948.contigs.RAST.CDS.2567.
- Acetoacetyl-CoA + proton + Nicotinamide adenine dinucleotide phosphate - reduced → (S)-3-hydroxybutanoyl-CoA(4-) + Nicotinamide adenine dinucleotide phosphate in the cytosol. acetoacetyl-CoA reductase reversible, encoded by ERR1203948.contigs.RAST.CDS.2563.

Genes: ERR1203948.contigs.RAST.CDS.2562, ERR1203948.contigs.RAST.CDS.2567, ERR1203948.contigs.RAST.CDS.2566, ERR1203948.contigs.RAST.CDS.2563